Pathway: Pantothenate and CoA biosynthesis - Listeria monocytogenes WSLC1042 (serotype 4b)
KEGG pathway lmox00770
Organism: Listeria monocytogenes WSLC1042 (serotype 4b) (Prokaryotes > Bacteria > Bacilli > Listeria)
Derived from the reference map by orthology, which does not show that the pathway is active here.
Class: Metabolism > Metabolism of cofactors and vitamins

[Pantothenate biosynthesis, valine/L-aspartate => pantothenate (module M00119, complete in this genome)]
Step 1: L-Valine <=> 3-Methyl-2-oxobutanoic acid. L-Valine + 2-Oxoglutarate <=> 3-Methyl-2-oxobutanoic acid + L-Glutamate (R01214, EC 2.6.1.42). Catalysed by branched-chain amino acid aminotransferase: AX24_02275.
Step 2: 3-Methyl-2-oxobutanoic acid => 2-Dehydropantoate. 5,10-Methylenetetrahydrofolate + 3-Methyl-2-oxobutanoic acid + H2O <=> Tetrahydrofolate + 2-Dehydropantoate (R01226, EC 2.1.2.11). Catalysed by 3-methyl-2-oxobutanoate hydroxymethyltransferase: AX24_07285.
Step 3: 2-Dehydropantoate <=> (R)-Pantoate. (R)-Pantoate + NADP+ <=> 2-Dehydropantoate + NADPH + H+ (R02472, EC 1.1.1.169). Catalysed by 2-dehydropantoate 2-reductase: AX24_08055.
Step 4: New starting compound: L-Aspartate => beta-Alanine. L-Aspartate <=> beta-Alanine + CO2 (R00489, EC 4.1.1.11). Catalysed by aspartate 1-decarboxylase: AX24_07275.
Step 5: (R)-Pantoate + beta-Alanine => Pantothenate. ATP + (R)-Pantoate + beta-Alanine <=> AMP + Diphosphate + Pantothenate (R02473, EC 6.3.2.1). Catalysed by pantoate--beta-alanine ligase: AX24_07280.

[Coenzyme A biosynthesis, pantothenate => CoA (module M00120, complete in this genome)]
Step 1: Pantothenate => D-4'-Phosphopantothenate. ATP + Pantothenate <=> ADP + D-4'-Phosphopantothenate (R03018, EC 2.7.1.33). Catalysed by type I pantothenate kinase: AX24_01990; type III pantothenate kinase: AX24_13720.
Step 2: D-4'-Phosphopantothenate => (R)-4'-Phosphopantothenoyl-L-cysteine. CTP + D-4'-Phosphopantothenate + L-Cysteine <=> CMP + Diphosphate + (R)-4'-Phosphopantothenoyl-L-cysteine (R04231, EC 6.3.2.5). Catalysed by phosphopantothenoylcysteine decarboxylase / phosphopantothenate---cysteine ligase: AX24_06890.
Step 3: (R)-4'-Phosphopantothenoyl-L-cysteine => Pantetheine 4'-phosphate. (R)-4'-Phosphopantothenoyl-L-cysteine <=> Pantetheine 4'-phosphate + CO2 (R03269, EC 4.1.1.36). Catalysed by phosphopantothenoylcysteine decarboxylase / phosphopantothenate---cysteine ligase: AX24_06890.
Step 4: Pantetheine 4'-phosphate <=> Dephospho-CoA. ATP + Pantetheine 4'-phosphate <=> Diphosphate + Dephospho-CoA (R03035, EC 2.7.7.3). Catalysed by pantetheine-phosphate adenylyltransferase: coaD (AX24_08090).
Step 5: Dephospho-CoA => CoA. ATP + Dephospho-CoA <=> ADP + CoA (R00130, EC 2.7.1.24). Catalysed by dephospho-CoA kinase: AX24_05335.

[Further reactions]
* CoA + Apo-[acyl-carrier protein] => Acyl-carrier protein + Adenosine 3',5'-bisphosphate. CoA + Apo-[acyl-carrier protein] <=> Adenosine 3',5'-bisphosphate + Acyl-carrier protein (R01625, EC 2.7.8.7). Catalysed by holo-[acyl-carrier protein] synthase: AX24_01770.
* Pyruvate => (S)-2-Acetolactate. (S)-2-Acetolactate + CO2 <=> 2 Pyruvate (R00226, EC 2.2.1.6). Catalysed by acetolactate synthase I/II/III large subunit: AX24_07800, AX24_07680; acetolactate synthase I/III small subunit: AX24_07685.
* (S)-2-Acetolactate => (R)-2,3-Dihydroxy-3-methylbutanoate. (R)-2,3-Dihydroxy-3-methylbutanoate + NADP+ <=> (S)-2-Acetolactate + NADPH + H+ (R04439, EC 1.1.1.86). Catalysed by ketol-acid reductoisomerase: AX24_07695.
* (R)-2,3-Dihydroxy-3-methylbutanoate => 3-Methyl-2-oxobutanoic acid. (R)-2,3-Dihydroxy-3-methylbutanoate <=> 3-Methyl-2-oxobutanoic acid + H2O (R04441, EC 4.2.1.9). Catalysed by dihydroxy-acid dehydratase: AX24_07675.
* Pantetheine => Pantetheine 4'-phosphate. ATP + Pantetheine <=> ADP + Pantetheine 4'-phosphate (R02971, EC 2.7.1.33). Catalysed by type I pantothenate kinase: AX24_01990; type III pantothenate kinase: AX24_13720.
* N-((R)-Pantothenoyl)-L-cysteine => (R)-4'-Phosphopantothenoyl-L-cysteine. ATP + N-((R)-Pantothenoyl)-L-cysteine <=> ADP + (R)-4'-Phosphopantothenoyl-L-cysteine (R04391, EC 2.7.1.33). Catalysed by type I pantothenate kinase: AX24_01990; type III pantothenate kinase: AX24_13720.

[Modules complete in this genome]
* Valine/isoleucine biosynthesis, pyruvate => valine / 2-oxobutanoate => isoleucine (M00019)
* Pantothenate biosynthesis, valine/L-aspartate => pantothenate (M00119)
* Coenzyme A biosynthesis, pantothenate => CoA (M00120)
